AGORA2 Lactobacillus iners UPII 143 D: Pentose phosphate pathway
Organism: Lactobacillus iners UPII 143 D
14 reactions and 22 genes.
Reactions are grouped by the subsystem they have in other AGORA2 strains.

- ATP + 2-deoxy-D-ribose → 2-deoxy-D-ribose 5-phosphate(2-) + ADP + proton in the cytoplasm. Deoxyribokinase (EC 2.7.1.15), encoded by HMPREF0522_RS01970 or WP_006730144.1.
- beta-D-glucose 6-phosphate + Nicotinamide adenine dinucleotide phosphate ⇌ 6-phospho-D-glucono-1,5-lactone + proton + Nicotinamide adenine dinucleotide phosphate - reduced in the cytoplasm. beta-D-Glucose-6-phosphateNADP+ 1-oxoreductase (EC 1.1.1.49), encoded by 928327.3.666_46.peg.
- 6-phospho-D-glucono-1,5-lactone + Water → 6-Phospho-D-gluconate + proton in the cytoplasm. 6-Phosphogluconolactonase (EC 3.1.1.31), encoded by 928327.3.197_32.peg.
- 6-Phospho-D-gluconate + Nicotinamide adenine dinucleotide phosphate → Carbon dioxide + Nicotinamide adenine dinucleotide phosphate - reduced + D-ribulose 5-phosphate(2-) in the cytoplasm. Phosphogluconate Dehydrogenase (EC 1.1.1.351, 1.1.1.44), encoded by 928327.3.1028_18.peg.
- D-ribulose 5-phosphate(2-) ⇌ D-xylulose 5-phosphate(2-) in the cytoplasm. Ribulose 5-Phosphate 3-Epimerase (EC 5.1.3.1), encoded by WP_006734612.1 or HMPREF0522_RS02055.
- hydrogenphosphate + D-xylulose 5-phosphate(2-) → Acetyl phosphate + Glyceraldehyde 3-phosphate + Water in the cytoplasm. D-Xylulose 5-phosphate D-glyceraldehyde-3-phosphate-lyase (EC 4.1.2.22), encoded by HMPREF0522_RS01950 or WP_006729148.1.
- alpha-D-Ribose 5-phosphate ⇌ D-ribulose 5-phosphate(2-) in the cytoplasm. Ribose-5-Phosphate Isomerase (EC 5.3.1.6), encoded by HMPREF0522_RS01965 or rpiA.
- D-Glucose 6-phosphate + Nicotinamide adenine dinucleotide phosphate → 6-phospho-D-glucono-1,5-lactone + proton + Nicotinamide adenine dinucleotide phosphate - reduced in the cytoplasm. glucose 6-phosphate dehydrogenase, encoded by 928327.3.666_46.peg.
- Sedoheptulose + ATP ⇌ Sedoheptulose 1-phosphate + ADP + proton in the cytoplasm. ATP:Sedoheptulose 1-Phosphotransferase (EC 2.7.1.3), encoded by HMPREF0522_RS00125.
- ATP + Sedoheptulose 7-phosphate → ADP + proton + Sedoheptulose 1,7-bisphosphate in the cytoplasm. ATPSedoheptulose 7-phosphate 1-phosphotransferase (EC 2.7.1.11), encoded by HMPREF0522_RS03655 or HMPREF0522_RS05345 or HMPREF0522_RS05340.
- Sedoheptulose 1,7-bisphosphate ⇌ Dihydroxyacetone phosphate + D-Erythrose 4-phosphate in the cytoplasm. Sedoheptulose 1,7-bisphosphate D-glyceraldehyde-3-phosphate-lyase (EC 4.1.2.13), encoded by HMPREF0522_RS01800.
- alpha-D-Ribose 1-phosphate ⇌ alpha-D-Ribose 5-phosphate in the cytoplasm. Phosphopentomutase (EC 5.4.2.-, 5.4.2.2, 5.4.2.7), encoded by pgmB or HMPREF0522_RS00365.
- ATP + alpha-D-Ribose 5-phosphate ⇌ AMP + proton + 5-Phospho-alpha-D-ribose 1-diphosphate in the cytoplasm. Phosphoribosylpyrophosphate Synthetase (EC 2.7.6.1), encoded by HMPREF0522_RS05455 or WP_006737494.1 or G6Z82_RS05925 or HMPREF0522_RS04965.
- ATP + D-ribose → ADP + proton + alpha-D-Ribose 5-phosphate in the cytoplasm. Ribokinase (EC 2.7.1.15), encoded by HMPREF0522_RS01970 or WP_006730144.1.